One subsystem of Generic genome-scale metabolic model of Homo sapiens (QuantitativeBiology/ai-hackathon-humangem), a genome-scale metabolic model of Homo sapiens: 12 reactions.

1. Binding of Betaglucans with Glycocholate
   glycocholate + Beta-Glucans -> Beta Glucan-Glycocholate Complex  (extracellular)
   Evidence: PMID 19119839, 19337540, 17251929

2. Binding of Betaglucans with Taurocholate
   taurocholate + Beta-Glucans -> beta glucan-taurocholic acid complex  (extracellular)
   Evidence: PMID 19119839, 19337540, 17251929

3. Binding of Betaglucans with Taurodeoxycholate
   taurodeoxycholate + Beta-Glucans -> beta glucan-taurodeoxycholic acid complex  (extracellular)
   Evidence: PMID 19119839, 19337540, 17251929

4. Binding of Guar Gums with Deoxyxholic Acid
   3alpha,12alpha-dihydroxy-5beta-cholanate + Gums -> guar gum-deoxyxholic acid complex  (extracellular)
   Evidence: PMID 21611850, 7825524

5. Binding of Guar Gums with Glycocholate
   glycocholate + Gums -> Guar Gum-Glycocholate Complex  (extracellular)
   Evidence: PMID 21611850, 7825524

6. Binding of Guar Gums with Taurocholate
   taurocholate + Gums -> guar gum-taurocholic acid complex  (extracellular)
   Evidence: PMID 21611850, 7825524

7. Binding of Pectins with Deoxycholic Acid
   3alpha,12alpha-dihydroxy-5beta-cholanate + H+ + Pectin -> pectin-deoxycholic acid complex  (extracellular)
   Evidence: PMID 16925468, 12537466, 9808647

8. Binding of Pectins with Glycocholate
   glycocholate + H+ + Pectin -> Pectin-Glycocholate Complex  (extracellular)
   Evidence: PMID 16925468, 12537466, 9808647

9. Binding of Pectins with Taurocholate
   H+ + taurocholate + Pectin -> pectin-taurocholic acid complex  (extracellular)
   Evidence: PMID 16925468, 12537466, 9808647

10. Binding of Psyllium with Glycocholate
   glycocholate + Psyllium -> psillium-glycocholic acid complex  (extracellular)

11. Binding of Psyllium with Taurocholate
   taurocholate + Psyllium -> psyllium-taurocholic acid complex  (extracellular)

12. Binding of Psyllium with Taurodeoxycholate
   taurodeoxycholate + Psyllium -> psyllium-taurodeoxycholic acid complex  (extracellular)

Subsystem: Dietary fiber binding